# Biosynthesis of nucleotide sugars - Cellulomonas wangleii
KEGG pathway cwan01250
Organism: Cellulomonas wangleii (Prokaryotes > Bacteria > Actinomycetota > Cellulomonas)
The steps and any description are KEGG's general ones. This genome's genes are matched to them by orthology.
Class: Pathway map

## UDP-MurNAc biosynthesis, Fru-6P => UDP-MurNAc (module M00995, complete in this genome)
Step 1: D-Fructose 6-phosphate => D-Glucosamine 6-phosphate. L-Glutamine + D-Fructose 6-phosphate <=> L-Glutamate + D-Glucosamine 6-phosphate (R00768, EC 2.6.1.16). Catalysed by glutamine---fructose-6-phosphate transaminase (isomerizing): glmS (KG103_13155).
Step 2: D-Glucosamine 6-phosphate => alpha-D-Glucosamine 1-phosphate. alpha-D-Glucosamine 1-phosphate <=> D-Glucosamine 6-phosphate (R02060, EC 5.4.2.10). Catalysed by phosphoglucosamine mutase: KG103_13185.
Step 3: alpha-D-Glucosamine 1-phosphate => N-Acetyl-alpha-D-glucosamine 1-phosphate. Acetyl-CoA + alpha-D-Glucosamine 1-phosphate <=> CoA + N-Acetyl-alpha-D-glucosamine 1-phosphate (R05332, EC 2.3.1.157). Catalysed by bifunctional UDP-N-acetylglucosamine pyrophosphorylase / glucosamine-1-phosphate N-acetyltransferase: glmU (KG103_04575).
Step 4: N-Acetyl-alpha-D-glucosamine 1-phosphate => UDP-N-acetyl-alpha-D-glucosamine. UTP + N-Acetyl-alpha-D-glucosamine 1-phosphate <=> Diphosphate + UDP-N-acetyl-alpha-D-glucosamine (R00416, EC 2.7.7.23). Catalysed by bifunctional UDP-N-acetylglucosamine pyrophosphorylase / glucosamine-1-phosphate N-acetyltransferase: glmU.
Step 5: UDP-N-acetyl-alpha-D-glucosamine => UDP-N-acetyl-3-(1-carboxyvinyl)-D-glucosamine. Phosphoenolpyruvate + UDP-N-acetyl-alpha-D-glucosamine <=> UDP-N-acetyl-3-(1-carboxyvinyl)-D-glucosamine + Orthophosphate (R00660, EC 2.5.1.7). Catalysed by UDP-N-acetylglucosamine 1-carboxyvinyltransferase: murA (KG103_11705).
Step 6: UDP-N-acetyl-3-(1-carboxyvinyl)-D-glucosamine => UDP-N-acetylmuramate. UDP-N-acetylmuramate + NAD+ <=> UDP-N-acetyl-3-(1-carboxyvinyl)-D-glucosamine + NADH + H+ (R03191, EC 1.3.1.98). Catalysed by UDP-N-acetylmuramate dehydrogenase: KG103_13555. Alternatively: UDP-N-acetylmuramate + NADP+ <=> UDP-N-acetyl-3-(1-carboxyvinyl)-D-glucosamine + NADPH + H+ (R03192, EC 1.3.1.98). Catalysed by UDP-N-acetylmuramate dehydrogenase: KG103_13555.

## UDP-Glc biosynthesis, Glc => UDP-Glc (module M00549, complete in this genome)
Step 1: alpha-D-Glucose => alpha-D-Glucose 6-phosphate. ATP + alpha-D-Glucose <=> ADP + alpha-D-Glucose 6-phosphate (R01786, EC 2.7.1.2). Catalysed by glucokinase: KG103_10615. Alternatively: Polyphosphate + alpha-D-Glucose <=> Polyphosphate + alpha-D-Glucose 6-phosphate (R02189, EC 2.7.1.63). Catalysed by polyphosphate glucokinase: KG103_10875.
Step 2: alpha-D-Glucose 6-phosphate => D-Glucose 1-phosphate. D-Glucose 1-phosphate <=> alpha-D-Glucose 6-phosphate (R00959, EC 5.4.2.2). Catalysed by phosphoglucomutase: pgm (KG103_16455).
Step 3: D-Glucose 1-phosphate => UDP-glucose. UTP + D-Glucose 1-phosphate <=> Diphosphate + UDP-glucose (R00289, EC 2.7.7.9). Catalysed by UTP--glucose-1-phosphate uridylyltransferase: KG103_04410.

## dTDP-L-Rha biosynthesis, Glc-1P => dTDP-L-Rha (module M00793, complete in this genome)
Step 1: D-Glucose 1-phosphate => dTDP-glucose. dTTP + D-Glucose 1-phosphate <=> Diphosphate + dTDP-glucose (R02328, EC 2.7.7.24). Catalysed by glucose-1-phosphate thymidylyltransferase: rfbA (KG103_11895).
Step 2: dTDP-glucose => dTDP-4-oxo-6-deoxy-D-glucose. dTDP-glucose <=> dTDP-4-oxo-6-deoxy-D-glucose + H2O (R06513, EC 4.2.1.46). Catalysed by dTDP-glucose 4,6-dehydratase: rfbB (KG103_12000).
Step 3: dTDP-4-oxo-6-deoxy-D-glucose <=> dTDP-4-dehydro-beta-L-rhamnose (R06514, EC 5.1.3.13). Catalysed by dTDP-4-dehydrorhamnose 3,5-epimerase: rfbC (KG103_11950), KG103_18300.
Step 4: dTDP-4-dehydro-beta-L-rhamnose => dTDP-L-rhamnose. dTDP-L-rhamnose + NADP+ <=> dTDP-4-dehydro-beta-L-rhamnose + NADPH + H+ (R02777, EC 1.1.1.133). Catalysed by dTDP-4-dehydrorhamnose reductase: rfbD (KG103_11935).

## GDP-Man biosynthesis, Fru-6P => GDP-Man (module M01000, complete in this genome)
Step 1: D-Fructose 6-phosphate <=> D-Mannose 6-phosphate. D-Mannose 6-phosphate <=> D-Fructose 6-phosphate (R00772, EC 5.3.1.8). Catalysed by mannose-6-phosphate isomerase: manA (KG103_12025).
Step 2: D-Mannose 6-phosphate <=> D-Mannose 1-phosphate (R01818, EC 5.4.2.8). Catalysed by phosphomannomutase: KG103_05360.
Step 3: D-Mannose 1-phosphate => GDP-mannose. GTP + D-Mannose 1-phosphate <=> Diphosphate + GDP-mannose (R00885, EC 2.7.7.13). Catalysed by mannose-1-phosphate guanylyltransferase: KG103_05300.

## UDP-Gal biosynthesis, Gal => UDP-Gal (module M00554, complete in this genome)
Step 1: alpha-D-Galactose => alpha-D-Galactose 1-phosphate. ATP + alpha-D-Galactose <=> ADP + alpha-D-Galactose 1-phosphate (R01092, EC 2.7.1.6). Catalysed by galactokinase: galK (KG103_12550).
Step 2: alpha-D-Galactose 1-phosphate => UDP-alpha-D-galactose. UDP-glucose + alpha-D-Galactose 1-phosphate <=> D-Glucose 1-phosphate + UDP-alpha-D-galactose (R00955, EC 2.7.7.12). Catalysed by UDPglucose--hexose-1-phosphate uridylyltransferase: galT (KG103_12545).

## GDP-L-Fuc biosynthesis, GDP-Man => GDP-L-Fuc (module M01016, complete in this genome)
Step 1: GDP-mannose => GDP-4-dehydro-6-deoxy-D-mannose. GDP-mannose <=> GDP-4-dehydro-6-deoxy-D-mannose + H2O (R00888, EC 4.2.1.47). Catalysed by GDPmannose 4,6-dehydratase: gmd (KG103_04660).
Step 2: GDP-4-dehydro-6-deoxy-D-mannose => GDP-L-fucose. GDP-L-fucose + NADP+ <=> GDP-4-dehydro-6-deoxy-D-mannose + NADPH + H+ (R05692, EC 1.1.1.271). Catalysed by GDP-L-fucose synthase: KG103_04655.

## UDP-ManNAcA biosynthesis, UDP-GlcNAc => UDP-ManNAcA (module M01014, complete in this genome)
Step 1: UDP-N-acetyl-alpha-D-glucosamine <=> UDP-N-acetyl-D-mannosamine (R00420, EC 5.1.3.14). Catalysed by UDP-N-acetylglucosamine 2-epimerase (non-hydrolysing): wecB (KG103_04010).
Step 2: UDP-N-acetyl-D-mannosamine => UDP-N-acetyl-D-mannosaminouronate. UDP-N-acetyl-D-mannosamine + 2 NAD+ + H2O <=> UDP-N-acetyl-D-mannosaminouronate + 2 NADH + 2 H+ (R03317, EC 1.1.1.336). Catalysed by UDP-N-acetyl-D-mannosaminuronic acid dehydrogenase: wecC (KG103_03975).

## Further reactions
* UDP-glucose => UDP-glucuronate. UDP-glucose + H2O + 2 NAD+ <=> UDP-glucuronate + 2 NADH + 2 H+ (R00286, EC 1.1.1.22). Catalysed by UDPglucose 6-dehydrogenase: KG103_16460.
* UDP-glucose <=> UDP-alpha-D-galactose (R00291, EC 5.1.3.2). Catalysed by UDP-glucose 4-epimerase: galE (KG103_14770).
* D-Glucose 1-phosphate => ADP-glucose. ATP + D-Glucose 1-phosphate <=> Diphosphate + ADP-glucose (R00948, EC 2.7.7.27). Catalysed by glucose-1-phosphate adenylyltransferase: KG103_08515.
* dTDP-6-deoxy-beta-L-talose <=> dTDP-L-rhamnose (R10279, EC 5.1.3.25). Catalysed by dTDP-L-rhamnose 4-epimerase: KG103_11925.
* alpha-D-Glucose 6-phosphate <=> D-Fructose 6-phosphate (R13199, EC 5.3.1.9). Catalysed by glucose-6-phosphate isomerase: pgi (KG103_06615).
* D-Fructose => D-Fructose 6-phosphate. ATP + D-Fructose <=> ADP + D-Fructose 6-phosphate (R00760, EC 2.7.1.4). Catalysed by fructokinase: KG103_05075.

## Modules complete in this genome
* UDP-Glc biosynthesis, Glc => UDP-Glc (M00549)
* UDP-Gal biosynthesis, Gal => UDP-Gal (M00554)
* dTDP-L-Rha biosynthesis, Glc-1P => dTDP-L-Rha (M00793)
* UDP-GlcNAc biosynthesis, prokaryotes, Fru-6P => UDP-GlcNAc (M00909)
* UDP-MurNAc biosynthesis, Fru-6P => UDP-MurNAc (M00995)
* GDP-L-Fuc biosynthesis, GDP-Man => GDP-L-Fuc (M01016)
* UDP-ManNAcA biosynthesis, UDP-GlcNAc => UDP-ManNAcA (M01014)
* GDP-Man biosynthesis, Fru-6P => GDP-Man (M01000)
